purine nucleobases degradation I (anaerobic) in an organism or community that the file does not name
Subsystem of filtered-Reactions.tbl (DriesClose/Validation-PaRMMoSaHN), a genome-scale metabolic model of an organism or community that the file does not name. It holds 3 reactions and 3 genes.

1. ATP:acetate phosphotransferase (rxn00225_c0), EC 2.7.2.1
   ATP + Acetate <-> ADP + Acetylphosphate  (cytosol)
   Genes: BPNJPA_08635

2. 5,10-Methenyltetrahydrofolate 5-hydrolase(decyclizing) (rxn01211_c0), EC 3.5.4.9
   H2O + 5-10-Methenyltetrahydrofolate <-> H+ + 10-Formyltetrahydrofolate  (cytosol)
   Genes: BPNJPA_09025

3. Guanine aminohydrolase (rxn01225_c0), EC 3.5.4.3
   H+ + H2O + Guanine -> NH3 + XAN  (cytosol)
   Genes: BPNJPA_10805

Genes: BPNJPA_08635, BPNJPA_09025, BPNJPA_10805